One subsystem of Nostoc_sp__PCC_7120_net_KBase_model (jackmeersman/ComputationalBiologyResearch), a genome-scale metabolic model of Nostoc sp. PCC 7120 = FACHB-418: 16 reactions and 6 genes.
The model file names no subsystems; reactions are grouped by the subsystem or pathway that their identifiers have in BiGG, VMH, KEGG or MetaCyc, so a group may be only a fragment of its pathway.

1. CTP:3-deoxy-D-manno-octulosonate cytidylyltransferase, EC 2.7.7.38
   CTP + KDO => PPi + H+ + CMP-KDO  (cytosol_0)
   Genes: kb|g.74.peg.3045

2. CMP 3 deoxy D manno oct 2 ulosonate lipid IVA 3 deoxy D manno oct 2 ulosonate transferase, EC 2.4.99.12
   CMP-KDO + Lipid IV(A) => H+ + KDO-lipid IV(A) + CMP  (cytosol_0)
   Genes: unknown gene

3. CMP 3 deoxy D manno oct 2 ulosonate KDO lipid IVA 3 deoxy D manno oct 2 ulosonate transferase, EC 2.4.99.13
   KDO-lipid IV(A) + CMP-KDO => kdo2-lipid iva + CMP + H+  (cytosol_0)
   Genes: unknown gene

4. Endotoxin Synthesis (lauroyl transferase), EC 2.3.1.-, 2.3.1.241
   kdo2-lipid iva + Dodecanoyl-ACP => Lauroyl-KDO2-lipid IV(A) + ACP  (cytosol_0)
   Genes: unknown gene

5. Endotoxin Synthesis (myristoyl transferase), EC 2.3.1.-
   Myristoyl-ACP + Lauroyl-KDO2-lipid IV(A) => kdo2-lipid a + ACP  (cytosol_0)
   Genes: unknown gene

6. 3 Hydroxytetradecanoly acyl carrier protein UDP N acetyl glucosamine 3 O 3 hydroxytetradecanoyltransferase, EC 2.3.1.129
   UDP-N-acetylglucosamine + H+ + HMA => UDP-3-O-(beta-hydroxymyristoyl)-N-acetylglucosamine + ACP  (cytosol_0)
   Genes: kb|g.74.peg.2536

7. UDP 3 O 3R 3 hydroxymyristoyl N acetylglucosamine amidohydrolase, EC 3.5.1.108
   H2O + UDP-3-O-(beta-hydroxymyristoyl)-N-acetylglucosamine <=> Acetate + UDP-3-O-(beta-hydroxymyristoyl)-D-glucosamine  (cytosol_0)
   Genes: kb|g.74.peg.2762

8. 3R 3 hydroxymyristoyl acyl carrier protein UDP 3 O 3R 3 hydroxymyristoyl alpha D glucosamine N acetyltransferase, EC 2.3.1.191
   UDP-3-O-(beta-hydroxymyristoyl)-D-glucosamine + HMA => UDP-2,3-bis(3-hydroxytetradecanoyl)glucosamine + ACP  (cytosol_0)
   Genes: kb|g.74.peg.3210

9. UDP 2 3 bis3 hydroxytetradecanoylglucosamine 2 3 bis 3 hydroxytetradecanoyl alpha D glucosaminyl 1 phosphate 2 3 bis3 hydroxytetradecanoyl glucosaminyltransferase, EC 2.4.1.182
   UDP-2,3-bis(3-hydroxytetradecanoyl)glucosamine + Lipid X <=> UDP + Lipid A disaccharide  (cytosol_0)
   Genes: kb|g.74.peg.4506 or kb|g.74.peg.2865

10. ATP 2 3 2 3 tetrakis3 hydroxytetradecanoyl D glucosaminyl beta D 1 6 glucosaminyl alpha phosphate 4 O phosphotransferase, EC 2.7.1.130
   Lipid A disaccharide + ATP => ADP + Lipid IV(A) + H+  (cytosol_0)
   Genes: unknown gene

11. UDP 2 3 bis3R 3 hydroxymyristoyl alpha D glucosamine 2 3 bis3R 3 hydroxymyristoyl beta D glucosaminyl 1 phosphate phosphohydrolase, EC 3.6.1.54
   H2O + UDP-2,3-bis(3-hydroxytetradecanoyl)glucosamine => 2 H+ + Lipid X + UMP  (cytosol_0)
   Genes: unknown gene

12. D glycero beta D manno heptose 7 phosphate aldose ketose isomerase, EC 5.3.1.28
   Sedoheptulose7-phosphate => D-Glycero-D-manno-heptose7-phosphate  (cytosol_0)
   Genes: unknown gene

13. ATP D glycero beta D manno heptose 7 phosphate 1 phosphotransferase, EC 2.7.1.167
   ATP + D-Glycero-D-manno-heptose7-phosphate => H+ + ADP + D-Glycero-D-manno-heptose1-7-bisphosphate  (cytosol_0)
   Genes: unknown gene

14. D glycero beta D manno heptose 1 7 bisphosphate 7 phosphohydrolase, EC 3.1.3.82
   D-Glycero-D-manno-heptose1-7-bisphosphate + H2O => Phosphate + D-Glycero-D-manno-heptose1-phosphate  (cytosol_0)
   Genes: unknown gene

15. ATP D glycero beta D manno heptose 1 phosphate adenylyltransferase, EC 2.7.7.70
   D-Glycero-D-manno-heptose1-phosphate + ATP => PPi + ADP-D-glycero-D-manno-heptose  (cytosol_0)
   Genes: unknown gene

16. ADP-D-glycero-D-manno-heptose 6-epimerase, EC 5.1.3.20
   ADP-D-glycero-D-manno-heptose => ADP-L-glycero-D-manno-heptose  (cytosol_0)
   Genes: unknown gene

Subsystem: Lipopolysaccharide biosynthesis